Reactions with no subsystem in Sulfuricella denitrificans skB26 (part 1 of 2)
Subsystem of KBase model GCF_000297055.2, a genome-scale metabolic model of Sulfuricella denitrificans skB26. It holds 213 reactions and 173 genes.

1. FACOAL160(ISO), EC 6.2.1.3
   ATP + CoA + fa6 -> PPi + AMP + fa6coa  (cytosol)
   Genes: SCD_RS00375

2. isohexadecanoyl-1-acylglycerol-3-phosphate O-acyltransferase, EC 2.3.1.51
   fa6coa + 1-isohexadecanoyl-sn-glycerol 3-phosphate -> CoA + H+ + 1,2-diisohexadecanoyl-sn-glycerol 3-phosphate  (cytosol)
   Genes: SCD_RS12690 and SCD_RS13720

3. isohexadecanoyl-phosphatidate cytidylyltransferase, EC 2.7.7.41
   CTP + 1,2-diisohexadecanoyl-sn-glycerol 3-phosphate <-> PPi + H+ + CDP-1,2-diisohexadecanoylglycerol  (cytosol)
   Genes: SCD_RS08070

4. isohexadecanoyl-CDPdiacylglycerol-serine O-phosphatidyltransferase, EC 2.7.8.8
   L-Serine + CDP-1,2-diisohexadecanoylglycerol -> CMP + 2 H+ + Diisohexadecanoylphosphatidylserine  (cytosol)
   Genes: SCD_RS04085 and SCD_RS03530

5. isohexadecanoyl-phosphatidylserine decarboxylase, EC 4.1.1.65
   2 H+ + Diisohexadecanoylphosphatidylserine <-> CO2 + Diisohexadecanoylphosphatidylethanolamine  (cytosol)
   Genes: SCD_RS04080

6. isohexadecanoyl-CDPdiacylglycerol:sn-glycerol-3-phosphate 3-phosphatidyltransferase, EC 2.7.8.5
   Glycerol-3-phosphate + CDP-1,2-diisohexadecanoylglycerol <-> CMP + Diisohexadecanoylphosphatidylglycerophosphate  (cytosol)
   Genes: SCD_RS06420

7. isohexadecanoyl-Phosphatidylglycerophosphate phosphohydrolase, EC 3.1.3.27
   H2O + Diisohexadecanoylphosphatidylglycerophosphate -> Phosphate + H+ + Diisohexadecanoylphosphatidylglycerol  (cytosol)
   Genes: SCD_RS04200

8. isohexadecanoyl-cardiolipin synthase
   2 Diisohexadecanoylphosphatidylglycerol <-> Glycerol + Isohexadecanoylcardiolipin (B. subtilis)  (cytosol)
   Genes: SCD_RS03320 and SCD_RS15245

9. stearoyl-cardiolipin synthase
   2 Phosphatidylglycerol dioctadecanoyl <-> Glycerol + Stearoylcardiolipin (B. subtilis)  (cytosol)
   Genes: SCD_RS03320 and SCD_RS15245

10. isoheptadecanoyl-cardiolipin synthase
   2 Diisoheptadecanoylphosphatidylglycerol <-> Glycerol + Isoheptadecanoylcardiolipin (B. subtilis)  (cytosol)
   Genes: SCD_RS03320 and SCD_RS15245

11. anteisoheptadecanoyl-cardiolipin synthase
   2 Dianteisoheptadecanoylphosphatidylglycerol <-> Glycerol + Anteisoheptadecanoylcardiolipin (B. subtilis)  (cytosol)
   Genes: SCD_RS03320 and SCD_RS15245

12. myristoyl-cardiolipin synthase
   2 Phosphatidylglycerol ditetradecanoyl <-> Glycerol + Myristoylcardiolipin (B. subtilis)  (cytosol)
   Genes: SCD_RS03320 and SCD_RS15245

13. isopentadecanoyl-cardiolipin synthase
   2 Diisopentadecanoylphosphatidylglycerol <-> Glycerol + Isopentadecanoylcardiolipin (B. subtilis)  (cytosol)
   Genes: SCD_RS03320 and SCD_RS15245

14. palmitoyl-cardiolipin synthase
   2 Phosphatidylglycerol dihexadecanoyl <-> Glycerol + Palmitoylcardiolipin (B. subtilis)  (cytosol)
   Genes: SCD_RS03320 and SCD_RS15245

15. isotetradecanoyl-cardiolipin synthase
   2 Diisotetradecanoylphosphatidylglycerol <-> Glycerol + Isotetradecanoylcardiolipin (B. subtilis)  (cytosol)
   Genes: SCD_RS03320 and SCD_RS15245

16. anteisopentadecanoyl-cardiolipin synthase
   2 Dianteisopentadecanoylphosphatidylglycerol <-> Glycerol + Anteisopentadecanoylcardiolipin (B. subtilis)  (cytosol)
   Genes: SCD_RS03320 and SCD_RS15245

17. GramNegativeBiomass auto biomass
   35.5403 H2O + 40.1102 ATP + 0.00309647 NAD + 0.00309647 NADP + 0.00309647 CoA + 0.00309647 FAD + 0.00309647 Pyridoxal phosphate + 0.00309647 S-Adenosyl-L-methionine + 0.219088 L-Glutamate + 0.00309647 Heme + 0.00309647 Mn2+ + 0.50987 Glycine + 0.00309647 Zn2+ + 0.427934 L-Alanine + 0.135407 GTP + 0.285438 L-Lysine + 0.200831 L-Aspartate + 0.00309647 GSH + 0.00309647 Sulfate + 0.246697 L-Arginine + 0.0841036 CTP + 0.219088 L-Glutamine + 0.179456 L-Serine + 0.00309647 TPP + 0.00309647 Cu2+ + 0.127801 L-Methionine + 0.0908319 UTP + 0.00309647 Ca2+ + 0.0472019 L-Tryptophan + 0.154519 L-Phenylalanine + 0.120677 L-Tyrosine + 0.0761465 L-Cysteine + 0.00309647 Tetrahydrofolate + 0.00309647 Cl- + 0.375389 L-Leucine + 0.0140653 dATP + 0.00309647 Putrescine + 0.0792636 L-Histidine + 0.184355 L-Proline + 0.200831 L-Asparagine + 0.00309647 Co2+ + 0.352233 L-Valine + 0.211073 L-Threonine + 0.00309647 Calomide + 0.00309647 10-Formyltetrahydrofolate + 0.00309647 K+ + 0.00309647 Riboflavin + 0.0179741 dGTP + 0.00309647 Mg + 0.00309647 Spermidine + 0.241799 L-Isoleucine + 0.00309647 5-Methyltetrahydrofolate + 0.0179741 dCTP + 0.0140653 TTP + 0.00309647 Siroheme + 0.0250106 Bactoprenyl diphosphate + 0.00309647 Fe2+ + 0.00309647 fe3 + 0.00309647 ACP + 0.00309647 2-Demethylmenaquinone 8 + 0.0250106 core oligosaccharide lipid A + 0.00309647 Menaquinone 8 + 0.010648 phosphatidylethanolamine dioctadecanoyl + 0.010648 Phosphatidylglycerol dioctadecanoyl + 0.00309647 Ubiquinone-8 + 0.0250106 Peptidoglycan polymer (n subunits) + 0.010648 Diisoheptadecanoylphosphatidylethanolamine + 0.010648 Dianteisoheptadecanoylphosphatidylethanolamine + 0.010648 Diisoheptadecanoylphosphatidylglycerol + 0.010648 Dianteisoheptadecanoylphosphatidylglycerol + 0.010648 Stearoylcardiolipin (B. subtilis) + 0.010648 Isoheptadecanoylcardiolipin (B. subtilis) + 0.010648 Anteisoheptadecanoylcardiolipin (B. subtilis) + Protein biosynthesis + DNA replication + RNA transcription -> 40 ADP + 39.9969 Phosphate + 0.484597 PPi + 40 H+ + 0.00309647 Dimethylbenzimidazole + 0.00309647 Cobinamide + Biomass + 0.00309647 apo-ACP + 0.0250106 Peptidoglycan polymer (n-1 subunits)  (cytosol)

18. Teichoic acid (glucose substituted) export, EC 3.6.3.40
   Prenol-45n teichoic acid-glucose substituted + Peptidoglycan polymer (n-1 subunits) <-> H+ + Undecaprenylphosphate + glycerol teichoic acid (n=45), linked, glucose substituted  (cytosol)
   Genes: SCD_RS14765

19. Teichoic acid (unsubstituted) export, EC 3.6.3.40
   Prenol-45n teichoic acid + Peptidoglycan polymer (n-1 subunits) <-> H+ + Undecaprenylphosphate + glycerol teichoic acid (n=45), linked, unsubstituted  (cytosol)
   Genes: SCD_RS14765

20. Teichoic acid (D-alanine substituted) export, EC 3.6.3.40
   Prenol-45n teichoic acid-alanine substituted + Peptidoglycan polymer (n-1 subunits) <-> H+ + Undecaprenylphosphate + glycerol teichoic acid (n=45), linked, D-ala substituted  (cytosol)
   Genes: SCD_RS14765

21. Peptidoglycan subunit synthesis
   Undecaprenyl-diphospho-N-acetylmuramoyl--N-acetylglucosamine-L-ala-D-glu-meso-2-6-diaminopimeloyl-D-ala-D-ala + Peptidoglycan polymer (n-1 subunits) <-> Bactoprenyl diphosphate + Peptidoglycan polymer (n subunits)  (cytosol)
   Genes: SCD_RS14550

22. isohexadecanoyl-Diacylglycerol kinase, EC 2.7.1.107
   ATP + 1,2-Diisohexadecanoyl-sn-glycerol <-> ADP + 1,2-diisohexadecanoyl-sn-glycerol 3-phosphate  (cytosol)
   Genes: SCD_RS13740

23. isohexadecanoyl-glycerol-3-phosphate O-acyltransferase, EC 2.3.1.15
   Glycerol-3-phosphate + fa6coa -> CoA + 1-isohexadecanoyl-sn-glycerol 3-phosphate  (cytosol)
   Genes: SCD_RS07605 and SCD_RS12125

24. 14-methyl-pentadecanoyl-ACP:[acyl-carrier-protein] transferase, EC 2.3.1.0
   CoA + 2 H+ + 14-methyl-pentadecanoyl-ACP <-> fa6coa + ACP  (cytosol)
   Genes: SCD_RS07595

25. [Acyl-carrier-protein] acetyltransferase
   CoA + Myristoyl-ACP <-> Myristoyl-CoA + ACP  (cytosol)
   Genes: SCD_RS07595

26. myristoyl-glycerol-3-phosphate O-acyltransferase, EC 2.3.1.15
   Glycerol-3-phosphate + Myristoyl-CoA -> CoA + 1-tetradecanoyl-sn-glycerol 3-phosphate  (cytosol)
   Genes: SCD_RS07605 and SCD_RS12125

27. myristoyl-1-acylglycerol-3-phosphate O-acyltransferase, EC 2.3.1.51
   H+ + Myristoyl-CoA + 1-tetradecanoyl-sn-glycerol 3-phosphate -> CoA + 1,2-ditetradecanoyl-sn-glycerol 3-phosphate  (cytosol)
   Genes: SCD_RS12690 and SCD_RS13720

28. stearyl-ACP:[acyl-carrier-protein] transferase, EC 2.3.1.3
   CoA + H+ + Octodecanoyl-ACP <-> strcoa + ACP  (cytosol)
   Genes: SCD_RS07595

29. stearoyl-1-acylglycerol-3-phosphate O-acyltransferase, EC 2.3.1.51
   H+ + strcoa + 1-octadecanoyl-sn-glycerol 3-phosphate -> CoA + 1,2-dioctadecanoyl-sn-glycerol 3-phosphate  (cytosol)
   Genes: SCD_RS12690 and SCD_RS13720

30. 13-methyl-tetra-decanoyl-ACP:[acyl-carrier-protein] transferase, EC 2.3.1.0
   CoA + 2 H+ + 13-methyl-tetra-decanoyl-ACP <-> fa3coa + ACP  (cytosol)
   Genes: SCD_RS07595

31. isopentadecanoyl-glycerol-3-phosphate O-acyltransferase, EC 2.3.1.15
   Glycerol-3-phosphate + fa3coa -> CoA + 1-isopentadecanoyl-sn-glycerol 3-phosphate  (cytosol)
   Genes: SCD_RS07605 and SCD_RS12125

32. isopentadecanoyl-1-acylglycerol-3-phosphate O-acyltransferase, EC 2.3.1.51
   fa3coa + 1-isopentadecanoyl-sn-glycerol 3-phosphate -> CoA + H+ + 1,2-diisopentadecanoyl-sn-glycerol 3-phosphate  (cytosol)
   Genes: SCD_RS12690 and SCD_RS13720

33. isopentadecanoyl-Diacylglycerol kinase, EC 2.7.1.107
   ATP + 1,2-Diisopentadecanoyl-sn-glycerol <-> ADP + 1,2-diisopentadecanoyl-sn-glycerol 3-phosphate  (cytosol)
   Genes: SCD_RS13740

34. isopentadecanoyl-phosphatidate cytidylyltransferase, EC 2.7.7.41
   CTP + 1,2-diisopentadecanoyl-sn-glycerol 3-phosphate <-> PPi + H+ + CDP-1,2-diisopentadecanoylglycerol  (cytosol)
   Genes: SCD_RS08070

35. isopentadecanoyl-CDPdiacylglycerol:sn-glycerol-3-phosphate 3-phosphatidyltransferase, EC 2.7.8.5
   Glycerol-3-phosphate + CDP-1,2-diisopentadecanoylglycerol <-> CMP + Diisopentadecanoylphosphatidylglycerophosphate  (cytosol)
   Genes: SCD_RS06420

36. isopentadecanoyl-Phosphatidylglycerophosphate phosphohydrolase, EC 3.1.3.27
   H2O + Diisopentadecanoylphosphatidylglycerophosphate -> Phosphate + H+ + Diisopentadecanoylphosphatidylglycerol  (cytosol)
   Genes: SCD_RS04200

37. isopentadecanoyl-CDPdiacylglycerol-serine O-phosphatidyltransferase, EC 2.7.8.8
   L-Serine + CDP-1,2-diisopentadecanoylglycerol -> CMP + 2 H+ + Diisopentadecanoylphosphatidylserine  (cytosol)
   Genes: SCD_RS04085 and SCD_RS03530

38. isopentadecanoyl-phosphatidylserine decarboxylase, EC 4.1.1.65
   2 H+ + Diisopentadecanoylphosphatidylserine <-> CO2 + Diisopentadecanoylphosphatidylethanolamine  (cytosol)
   Genes: SCD_RS04080

39. 2-methylbutanoyl-CoA:[acyl-carrier-protein] transferase, EC 2.3.1.0
   2-Methylbutyryl-CoA + ACP <-> CoA + H+ + 2-methylbutyryl-ACP  (cytosol)
   Genes: SCD_RS07595

40. 4-methyl-3-oxo-hexanoyl-ACP:malonyl-[acyl-carrier-protein] C-acyltransferase (decarboxylating), EC 2.3.1.0
   Malonyl-acyl-carrierprotein- + 2-methylbutyryl-ACP -> CO2 + ACP + 4-methyl-3-oxo-hexanoyl-ACP  (cytosol)
   Genes: SCD_RS07580 and SCD_RS07600

41. 2-methylpropionyl-CoA:[acyl-carrier-protein] transferase, EC 2.3.1.0
   Isobutyryl-CoA + ACP <-> CoA + H+ + isobutyryl-ACP  (cytosol)
   Genes: SCD_RS07595

42. 2-methylpropionyl-ACP:malonyl-[acyl-carrier-protein] C-acyltransferase (decarboxylating), EC 2.3.1.0
   Malonyl-acyl-carrierprotein- + isobutyryl-ACP -> CO2 + ACP + 4-methyl-3-oxo-pentanoyl-ACP  (cytosol)
   Genes: SCD_RS07580 and SCD_RS07600

43. 14-methyl-hexa-decanoyl-ACP:[acyl-carrier-protein] transferase, EC 2.3.1.0
   CoA + 2 H+ + 14-methyl-hexa-decanoyl-ACP <-> fa12coa + ACP  (cytosol)
   Genes: SCD_RS07595

44. anteisoheptadecanoyl-1-acylglycerol-3-phosphate O-acyltransferase, EC 2.3.1.51
   fa12coa + 1-anteisoheptadecanoyl-sn-glycerol 3-phosphate -> CoA + H+ + 1,2-dianteisoheptadecanoyl-sn-glycerol 3-phosphate  (cytosol)
   Genes: SCD_RS12690 and SCD_RS13720

45. anteisoheptadecanoyl-Diacylglycerol kinase, EC 2.7.1.107
   ATP + 1,2-Dianteisoheptadecanoyl-sn-glycerol <-> ADP + 1,2-dianteisoheptadecanoyl-sn-glycerol 3-phosphate  (cytosol)
   Genes: SCD_RS13740

46. anteisoheptadecanoyl-phosphatidate cytidylyltransferase, EC 2.7.7.41
   CTP + 1,2-dianteisoheptadecanoyl-sn-glycerol 3-phosphate <-> PPi + H+ + CDP-1,2-dianteisoheptadecanoylglycerol  (cytosol)
   Genes: SCD_RS08070

47. anteisoheptadecanoyl-CDPdiacylglycerol-serine O-phosphatidyltransferase, EC 2.7.8.8
   L-Serine + CDP-1,2-dianteisoheptadecanoylglycerol -> CMP + 2 H+ + Dianteisoheptadecanoylphosphatidylserine  (cytosol)
   Genes: SCD_RS04085 and SCD_RS03530

48. anteisoheptadecanoyl-phosphatidylserine decarboxylase, EC 4.1.1.65
   2 H+ + Dianteisoheptadecanoylphosphatidylserine <-> CO2 + Dianteisoheptadecanoylphosphatidylethanolamine  (cytosol)
   Genes: SCD_RS04080

49. anteisoheptadecanoyl-CDPdiacylglycerol:sn-glycerol-3-phosphate 3-phosphatidyltransferase, EC 2.7.8.5
   Glycerol-3-phosphate + CDP-1,2-dianteisoheptadecanoylglycerol <-> CMP + Dianteisoheptadecanoylphosphatidylglycerophosphate  (cytosol)
   Genes: SCD_RS06420

50. anteisoheptadecanoyl-Phosphatidylglycerophosphate phosphohydrolase, EC 3.1.3.27
   H2O + Dianteisoheptadecanoylphosphatidylglycerophosphate -> Phosphate + H+ + Dianteisoheptadecanoylphosphatidylglycerol  (cytosol)
   Genes: SCD_RS04200

51. anteisoheptadecanoyl-glycerol-3-phosphate O-acyltransferase, EC 2.3.1.15
   Glycerol-3-phosphate + fa12coa -> CoA + 1-anteisoheptadecanoyl-sn-glycerol 3-phosphate  (cytosol)
   Genes: SCD_RS07605 and SCD_RS12125

52. 12-methyl-tetra-decanoyl-ACP:[acyl-carrier-protein] transferase, EC 2.3.1.0
   CoA + 2 H+ + 12-methyl-tetra-decanoyl-ACP <-> fa4coa + ACP  (cytosol)
   Genes: SCD_RS07595

53. anteisopentadecanoyl-glycerol-3-phosphate O-acyltransferase, EC 2.3.1.15
   Glycerol-3-phosphate + fa4coa -> CoA + 1-anteisopentadecanoyl-sn-glycerol 3-phosphate  (cytosol)
   Genes: SCD_RS07605 and SCD_RS12125

54. anteisopentadecanoyl-1-acylglycerol-3-phosphate O-acyltransferase, EC 2.3.1.51
   fa4coa + 1-anteisopentadecanoyl-sn-glycerol 3-phosphate -> CoA + H+ + 1,2-dianteisopentadecanoyl-sn-glycerol 3-phosphate  (cytosol)
   Genes: SCD_RS12690 and SCD_RS13720

55. anteisopentadecanoyl-phosphatidate cytidylyltransferase, EC 2.7.7.41
   CTP + 1,2-dianteisopentadecanoyl-sn-glycerol 3-phosphate <-> PPi + H+ + CDP-1,2-dianteisopentadecanoylglycerol  (cytosol)
   Genes: SCD_RS08070

56. anteisopentadecanoyl-CDPdiacylglycerol-serine O-phosphatidyltransferase, EC 2.7.8.8
   L-Serine + CDP-1,2-dianteisopentadecanoylglycerol -> CMP + 2 H+ + Dianteisopentadecanoylphosphatidylserine  (cytosol)
   Genes: SCD_RS04085 and SCD_RS03530

57. anteisopentadecanoyl-phosphatidylserine decarboxylase, EC 4.1.1.65
   2 H+ + Dianteisopentadecanoylphosphatidylserine <-> CO2 + Dianteisopentadecanoylphosphatidylethanolamine  (cytosol)
   Genes: SCD_RS04080

58. anteisopentadecanoyl-CDPdiacylglycerol:sn-glycerol-3-phosphate 3-phosphatidyltransferase, EC 2.7.8.5
   Glycerol-3-phosphate + CDP-1,2-dianteisopentadecanoylglycerol <-> CMP + Dianteisopentadecanoylphosphatidylglycerophosphate  (cytosol)
   Genes: SCD_RS06420

59. anteisopentadecanoyl-Phosphatidylglycerophosphate phosphohydrolase, EC 3.1.3.27
   H2O + Dianteisopentadecanoylphosphatidylglycerophosphate -> Phosphate + H+ + Dianteisopentadecanoylphosphatidylglycerol  (cytosol)
   Genes: SCD_RS04200

60. anteisopentadecanoyl-Diacylglycerol kinase, EC 2.7.1.107
   ATP + 1,2-Dianteisopentadecanoyl-sn-glycerol <-> ADP + 1,2-dianteisopentadecanoyl-sn-glycerol 3-phosphate  (cytosol)
   Genes: SCD_RS13740

61. 12-methyl-tridecanoyl-ACP:[acyl-carrier-protein] transferase, EC 2.3.1.0
   CoA + 2 H+ + 12-methyl-tridecanoyl-ACP <-> fa1coa + ACP  (cytosol)
   Genes: SCD_RS07595

62. isotetradecanoyl-1-acylglycerol-3-phosphate O-acyltransferase, EC 2.3.1.51
   fa1coa + 1-isotetradecanoyl-sn-glycerol 3-phosphate -> CoA + H+ + 1,2-diisotetradecanoyl-sn-glycerol 3-phosphate  (cytosol)
   Genes: SCD_RS12690 and SCD_RS13720

63. isotetradecanoyl-phosphatidate cytidylyltransferase, EC 2.7.7.41
   CTP + 1,2-diisotetradecanoyl-sn-glycerol 3-phosphate <-> PPi + H+ + CDP-1,2-diisotetradecanoylglycerol  (cytosol)
   Genes: SCD_RS08070

64. isotetradecanoyl-CDPdiacylglycerol-serine O-phosphatidyltransferase, EC 2.7.8.8
   L-Serine + CDP-1,2-diisotetradecanoylglycerol -> CMP + 2 H+ + Diisotetradecanoylphosphatidylserine  (cytosol)
   Genes: SCD_RS04085 and SCD_RS03530

65. isotetradecanoyl-phosphatidylserine decarboxylase, EC 4.1.1.65
   2 H+ + Diisotetradecanoylphosphatidylserine <-> CO2 + Diisotetradecanoylphosphatidylethanolamine  (cytosol)
   Genes: SCD_RS04080

66. isotetradecanoyl-CDPdiacylglycerol:sn-glycerol-3-phosphate 3-phosphatidyltransferase, EC 2.7.8.5
   Glycerol-3-phosphate + CDP-1,2-diisotetradecanoylglycerol <-> CMP + Diisotetradecanoylphosphatidylglycerophosphate  (cytosol)
   Genes: SCD_RS06420

67. isotetradecanoyl-Phosphatidylglycerophosphate phosphohydrolase, EC 3.1.3.27
   H2O + Diisotetradecanoylphosphatidylglycerophosphate -> Phosphate + H+ + Diisotetradecanoylphosphatidylglycerol  (cytosol)
   Genes: SCD_RS04200

68. isotetradecanoyl-Diacylglycerol kinase, EC 2.7.1.107
   ATP + 1,2-Diisotetradecanoyl-sn-glycerol <-> ADP + 1,2-diisotetradecanoyl-sn-glycerol 3-phosphate  (cytosol)
   Genes: SCD_RS13740

69. isotetradecanoyl-glycerol-3-phosphate O-acyltransferase, EC 2.3.1.15
   Glycerol-3-phosphate + fa1coa -> CoA + 1-isotetradecanoyl-sn-glycerol 3-phosphate  (cytosol)
   Genes: SCD_RS07605 and SCD_RS12125

70. 15-methyl-hexa-decanoyl-ACP:[acyl-carrier-protein] transferase, EC 2.3.1.0
   CoA + 2 H+ + 15-methyl-hexa-decanoyl-ACP <-> fa11coa + ACP  (cytosol)
   Genes: SCD_RS07595

71. isoheptadecanoyl-glycerol-3-phosphate O-acyltransferase, EC 2.3.1.15
   Glycerol-3-phosphate + fa11coa -> CoA + 1-isoheptadecanoyl-sn-glycerol 3-phosphate  (cytosol)
   Genes: SCD_RS07605 and SCD_RS12125

72. isoheptadecanoyl-1-acylglycerol-3-phosphate O-acyltransferase, EC 2.3.1.51
   fa11coa + 1-isoheptadecanoyl-sn-glycerol 3-phosphate -> CoA + H+ + 1,2-diisoheptadecanoyl-sn-glycerol 3-phosphate  (cytosol)
   Genes: SCD_RS12690 and SCD_RS13720

73. isoheptadecanoyl-Diacylglycerol kinase, EC 2.7.1.107
   ATP + 1,2-Diisoheptadecanoyl-sn-glycerol <-> ADP + 1,2-diisoheptadecanoyl-sn-glycerol 3-phosphate  (cytosol)
   Genes: SCD_RS13740

74. isoheptadecanoyl-phosphatidate cytidylyltransferase, EC 2.7.7.41
   CTP + 1,2-diisoheptadecanoyl-sn-glycerol 3-phosphate <-> PPi + H+ + CDP-1,2-diisoheptadecanoylglycerol  (cytosol)
   Genes: SCD_RS08070

75. isoheptadecanoyl-CDPdiacylglycerol-serine O-phosphatidyltransferase, EC 2.7.8.8
   L-Serine + CDP-1,2-diisoheptadecanoylglycerol -> CMP + 2 H+ + Diisoheptadecanoylphosphatidylserine  (cytosol)
   Genes: SCD_RS04085 and SCD_RS03530

76. isoheptadecanoyl-phosphatidylserine decarboxylase, EC 4.1.1.65
   2 H+ + Diisoheptadecanoylphosphatidylserine <-> CO2 + Diisoheptadecanoylphosphatidylethanolamine  (cytosol)
   Genes: SCD_RS04080

77. isoheptadecanoyl-CDPdiacylglycerol:sn-glycerol-3-phosphate 3-phosphatidyltransferase, EC 2.7.8.5
   Glycerol-3-phosphate + CDP-1,2-diisoheptadecanoylglycerol <-> CMP + Diisoheptadecanoylphosphatidylglycerophosphate  (cytosol)
   Genes: SCD_RS06420

78. isoheptadecanoyl-Phosphatidylglycerophosphate phosphohydrolase, EC 3.1.3.27
   H2O + Diisoheptadecanoylphosphatidylglycerophosphate -> Phosphate + H+ + Diisoheptadecanoylphosphatidylglycerol  (cytosol)
   Genes: SCD_RS04200

79. 3-methylbutanoyl-CoA:[acyl-carrier-protein] transferase, EC 2.3.1.0
   Isovaleryl-CoA + ACP <-> CoA + H+ + isovaleryl-ACP  (cytosol)
   Genes: SCD_RS07595

80. 3-methylbutanoyl-ACP:malonyl-[acyl-carrier-protein] C-acyltransferase (decarboxylating), EC 2.3.1.0
   Malonyl-acyl-carrierprotein- + isovaleryl-ACP -> CO2 + ACP + 5-methyl-3-oxo-hexanoyl-ACP  (cytosol)
   Genes: SCD_RS07580 and SCD_RS07600

81. 5-methyl-3-oxo-hexanoyl-ACP:NADP+ oxidoreductase, EC 1.1.1.0
   NADPH + H+ + 5-methyl-3-oxo-hexanoyl-ACP <-> NADP + 5-methyl-3-hydroxy-hexanoyl-ACP  (cytosol)
   Genes: SCD_RS07590

82. 5-methyl-3-hydroxy-hexanoyl-ACP hydro-lyase, EC 4.2.1.0
   5-methyl-3-hydroxy-hexanoyl-ACP -> H2O + 5-methyl-trans-hex-2-enoyl-ACP  (cytosol)

83. 5-methyl-trans-hex-2-enoyl-ACP:NAD+ oxidoreductase (A-specific), EC 1.3.1.0
   NADH + H+ + 5-methyl-trans-hex-2-enoyl-ACP -> NAD + 5-methyl-hexanoyl-ACP  (cytosol)
   Genes: SCD_RS05745

84. 5-methyl-hexanoyl-ACP:malonyl-[acyl-carrier-protein] C-acyltransferase (decarboxylating), EC 2.3.1.0
   Malonyl-acyl-carrierprotein- + 5-methyl-hexanoyl-ACP -> CO2 + ACP + 7-methyl-3-oxo-octanoyl-ACP  (cytosol)
   Genes: SCD_RS07580 and SCD_RS07600

85. 7-methyl-3-oxo-octanoyl-ACP:NADP+ oxidoreductase, EC 1.1.1.0
   NADPH + H+ + 7-methyl-3-oxo-octanoyl-ACP <-> NADP + 7-methyl-3-hydroxy-octanoyl-ACP  (cytosol)
   Genes: SCD_RS07590

86. 7-methyl-3-hydroxy-octanoyl-ACP hydro-lyase, EC 4.2.1.0
   7-methyl-3-hydroxy-octanoyl-ACP -> H2O + 7-methyl-trans-oct-2-enoyl-ACP  (cytosol)

87. 7-methyl-trans-oct-2-enoyl-ACP:NAD+ oxidoreductase (A-specific), EC 1.3.1.0
   NADH + H+ + 7-methyl-trans-oct-2-enoyl-ACP -> NAD + 7-methyl-octanoyl-ACP  (cytosol)
   Genes: SCD_RS05745

88. 7-methyl-octanoyl-ACP:malonyl-[acyl-carrier-protein] C-acyltransferase (decarboxylating), EC 2.3.1.0
   Malonyl-acyl-carrierprotein- + 7-methyl-octanoyl-ACP -> CO2 + ACP + 9-methyl-3-oxo-decanoyl-ACP  (cytosol)
   Genes: SCD_RS07580 and SCD_RS07600

89. 9-methyl-3-oxo-decanoyl-ACP:NADP+ oxidoreductase, EC 1.1.1.0
   NADPH + H+ + 9-methyl-3-oxo-decanoyl-ACP <-> NADP + 9-methyl-3-hydroxy-decanoyl-ACP  (cytosol)
   Genes: SCD_RS07590

90. 9-methyl-3-hydroxy-decanoyl-ACP hydro-lyase, EC 4.2.1.0
   9-methyl-3-hydroxy-decanoyl-ACP -> H2O + 9-methyl-trans-dec-2-enoyl-ACP  (cytosol)

91. 9-methyl-trans-dec-2-enoyl-ACP:NAD+ oxidoreductase (A-specific), EC 1.3.1.0
   NADH + H+ + 9-methyl-trans-dec-2-enoyl-ACP -> NAD + 9-methyl-decanoyl-ACP  (cytosol)
   Genes: SCD_RS05745

92. 9-methyl-decanoyl-ACP:malonyl-[acyl-carrier-protein] C-acyltransferase (decarboxylating), EC 2.3.1.0
   Malonyl-acyl-carrierprotein- + 9-methyl-decanoyl-ACP -> CO2 + ACP + 11-methyl-3-oxo-dodecanoyl-ACP  (cytosol)
   Genes: SCD_RS07580 and SCD_RS07600

93. 11-methyl-3-oxo-dodecanoyl-ACP:NADP+ oxidoreductase, EC 1.1.1.0
   NADPH + H+ + 11-methyl-3-oxo-dodecanoyl-ACP <-> NADP + 11-methyl-3-hydroxy-dodecanoyl-ACP  (cytosol)
   Genes: SCD_RS07590

94. 11-methyl-3-hydroxy-dodecanoyl-ACP hydro-lyase, EC 4.2.1.0
   11-methyl-3-hydroxy-dodecanoyl-ACP -> H2O + 11-methyl-trans-dodec-2-enoyl-ACP  (cytosol)

95. 11-methyl-trans-dodec-2-enoyl-ACP:NAD+ oxidoreductase (A-specific), EC 1.3.1.0
   NADH + H+ + 11-methyl-trans-dodec-2-enoyl-ACP -> NAD + 11-methyl-dodecanoyl-ACP  (cytosol)
   Genes: SCD_RS05745

96. 11-methyl-dodecanoyl-ACP:malonyl-[acyl-carrier-protein] C-acyltransferase (decarboxylating), EC 2.3.1.0
   Malonyl-acyl-carrierprotein- + 11-methyl-dodecanoyl-ACP -> CO2 + ACP + 13-methyl-3-oxo-tetra-decanoyl-ACP  (cytosol)
   Genes: SCD_RS07580 and SCD_RS07600

97. 13-methyl-3-oxo-tetra-decanoyl-ACP:NADP+ oxidoreductase, EC 1.1.1.0
   NADPH + H+ + 13-methyl-3-oxo-tetra-decanoyl-ACP <-> NADP + 13-methyl-3-hydroxy-tetra-decanoyl-ACP  (cytosol)
   Genes: SCD_RS07590

98. 13-methyl-3-hydroxy-tetra-decanoyl-ACP hydro-lyase, EC 4.2.1.0
   13-methyl-3-hydroxy-tetra-decanoyl-ACP -> H2O + 13-methyl-trans-tetra-dec-2-enoyl-ACP  (cytosol)

99. 13-methyl-trans-tetra-dec-2-enoyl-ACP:NAD+ oxidoreductase (A-specific), EC 1.3.1.0
   NADH + H+ + 13-methyl-trans-tetra-dec-2-enoyl-ACP -> NAD + 13-methyl-tetra-decanoyl-ACP  (cytosol)
   Genes: SCD_RS05745

100. 13-methyl-tetra-decanoyl-ACP:malonyl-[acyl-carrier-protein] C-acyltransferase (decarboxylating), EC 2.3.1.0
   Malonyl-acyl-carrierprotein- + 13-methyl-tetra-decanoyl-ACP -> CO2 + ACP + 15-methyl-3-oxo-hexa-decanoyl-ACP  (cytosol)
   Genes: SCD_RS07580 and SCD_RS07600